One subsystem of Staphylococcus_aureus_subsp._aureus_N315_SEED_model (yw595/SEED), a genome-scale metabolic model of Staphylococcus aureus subsp. aureus N315: 33 reactions and 12 genes.

- (R)-3-Hydroxydecanoyl-[acyl-carrier protein] <-> H2O + (2E)-Decenoyl-[acp] in the cytosol. (3R)-3-Hydroxybutanoyl-[acyl-carrier-protein] hydro-lyase (EC 2.3.1.85), encoded by peg.1968.
- NADH + H+ + (2E)-Decenoyl-[acp] -> NAD + Decanoyl-ACP in the cytosol. Decanoyl-[acyl-carrier protein]:malonyl-CoA (EC 1.3.1.9), encoded by peg.893.
- H+ + Decanoyl-ACP + Malonyl-acyl-carrierprotein- -> CO2 + 3-oxododecanoyl-acp + ACP in the cytosol. Decanoyl-[acyl-carrier protein]:malonyl-[acyl-carrier-protein] (EC 2.3.1.41), encoded by peg.866 and peg.867.
- NADP + D-3-Hydroxydodecanoyl-[acp] <-> NADPH + H+ + 3-oxododecanoyl-acp in the cytosol. (3R)-3-Hydroxydodecanoyl-[acyl-carrier-protein]:NADP+ oxidoreductase (EC 1.1.1.100), encoded by peg.1109.
- Acetyl-CoA + ACP <-> CoA + Acetyl-ACP in the cytosol. acetyl-CoA:[acyl-carrier-protein] S-acetyltransferase (EC 2.3.1.180), encoded by peg.866 and peg.867.
- H+ + Malonyl-acyl-carrierprotein- + Acetyl-ACP -> CO2 + Acetoacetyl-ACP + ACP in the cytosol. Acyl-[acyl-carrier-protein]:malonyl-[acyl-carrier-protein] (EC 2.3.1.41), encoded by peg.866 and peg.867.
- NADP + (R)-3-Hydroxybutanoyl-[acyl-carrier protein] <-> NADPH + H+ + Acetoacetyl-ACP in the cytosol. (3R)-3-Hydroxybutanoyl-[acyl-carrier protein]:NADP+ oxidoreductase (EC 1.1.1.100), encoded by peg.1109.
- CoA + apo-ACP <-> Adenosine 3-5-bisphosphate + ACP in the cytosol. CoA:apo-[acyl-carrier-protein] pantetheinephosphotransferase (EC 2.7.8.-, 2.7.8.7), encoded by peg.1941.
- Malonyl-CoA + ACP <-> CoA + Malonyl-acyl-carrierprotein- in the cytosol. malonyl-ACP:[acyl-carrier-protein] transferase (EC 2.3.1.39), encoded by peg.1108.
- H+ + Butyryl-ACP + Malonyl-acyl-carrierprotein- -> CO2 + 3-Oxohexanoyl-[acp] + ACP in the cytosol. butyryl-[acyl-carrier protein]:malonyl-[acyl-carrier-protein] (EC 2.3.1.41), encoded by peg.866 and peg.867.
- NADP + D-3-Hydroxyhexanoyl-[acp] <-> NADPH + H+ + 3-Oxohexanoyl-[acp] in the cytosol. (3R)-3-Hydroxyhexanoyl-[acyl-carrier-protein]:NADP+ oxidoreductase (EC 1.1.1.100), encoded by peg.1109.
- H+ + Myristoyl-ACP + Malonyl-acyl-carrierprotein- -> CO2 + 3-oxohexadecanoyl-acp + ACP in the cytosol. Tetradecanoyl-[acyl-carrier protein]:malonyl-[acyl-carrier-protein] (EC 2.3.1.41), encoded by peg.866 and peg.867.
- NADP + R-3-hydroxypalmitoyl-acyl-carrierprotein- <-> NADPH + H+ + 3-oxohexadecanoyl-acp in the cytosol. (3R)-3-Hydroxypalmitoyl-[acyl-carrier-protein]:NADP+ oxidoreductase (EC 1.1.1.100), encoded by peg.1109.
- H+ + Hexanoyl-ACP + Malonyl-acyl-carrierprotein- -> CO2 + 3-oxooctanoyl-acp + ACP in the cytosol. hexanoyl-[acyl-carrier protein]:malonyl-[acyl-carrier-protein] (EC 2.3.1.41), encoded by peg.866 and peg.867.
- NADP + (R)-3-Hydroxyoctanoyl-[acyl-carrier protein] <-> NADPH + H+ + 3-oxooctanoyl-acp in the cytosol. (3R)-3-Hydroxyoctanoyl-[acyl-carrier-protein]:NADP+ oxidoreductase (EC 1.1.1.100), encoded by peg.1109.
- H+ + Dodecanoyl-ACP + Malonyl-acyl-carrierprotein- -> CO2 + 3-oxotetradecanoyl-acp + ACP in the cytosol. dodecanoyl-[acyl-carrier-protein]:malonyl-[acyl-carrier-protein] (EC 2.3.1.41), encoded by peg.866 and peg.867.
- NADP + HMA <-> NADPH + H+ + 3-oxotetradecanoyl-acp in the cytosol. (3R)-3-Hydroxytetradecanoyl-[acyl-carrier-protein]:NADP+ (EC 1.1.1.100), encoded by peg.1109.
- H+ + Octanoyl-ACP + Malonyl-acyl-carrierprotein- -> CO2 + 3-oxodecanoyl-acp + ACP in the cytosol. Octanoyl-[acyl-carrier protein]:malonyl-[acyl-carrier-protein] (EC 2.3.1.41), encoded by peg.866 and peg.867.
- NADP + (R)-3-Hydroxydecanoyl-[acyl-carrier protein] <-> NADPH + H+ + 3-oxodecanoyl-acp in the cytosol. (3R)-3-Hydroxydecanoyl-[acyl-carrier-protein]:NADP+ oxidoreductase (EC 1.1.1.100), encoded by peg.1109.
- D-3-Hydroxyhexanoyl-[acp] <-> H2O + (2E)-Hexenoyl-[acp] in the cytosol. (3R)-3-Hydroxybutanoyl-[acyl-carrier-protein] hydro-lyase (EC 2.3.1.85), encoded by peg.1968.
- NADH + H+ + (2E)-Hexenoyl-[acp] -> NAD + Hexanoyl-ACP in the cytosol. Hexanoyl-[acyl-carrier protein]:malonyl-CoA (EC 1.3.1.9), encoded by peg.893.
- HMA <-> H2O + (2E)-Tetradecenoyl-[acp] in the cytosol. (3R)-3-Hydroxypalmitoyl-[acyl-carrier-protein] hydro-lyase (EC 2.3.1.85), encoded by peg.1968.
- NADH + H+ + (2E)-Tetradecenoyl-[acp] -> NAD + Myristoyl-ACP in the cytosol. Tetradecanoyl-[acyl-carrier protein]:malonyl-CoA (EC 1.3.1.9), encoded by peg.893.
- (R)-3-Hydroxyoctanoyl-[acyl-carrier protein] <-> H2O + (2E)-Octenoyl-[acp] in the cytosol. (3R)-3-Hydroxybutanoyl-[acyl-carrier-protein] hydro-lyase (EC 2.3.1.85), encoded by peg.1968.
- NADH + H+ + (2E)-Octenoyl-[acp] -> NAD + Octanoyl-ACP in the cytosol. Octanoyl-[acyl-carrier protein]:malonyl-CoA (EC 1.3.1.9), encoded by peg.893.
- R-3-hydroxypalmitoyl-acyl-carrierprotein- <-> H2O + (2E)-Hexadecenoyl-[acp] in the cytosol. (3R)-3-Hydroxypalmitoyl-[acyl-carrier-protein] hydro-lyase (EC 2.3.1.85), encoded by peg.1968.
- NADH + H+ + (2E)-Hexadecenoyl-[acp] -> NAD + hexadecanoyl-acp in the cytosol. Hexadecanoyl-[acyl-carrier protein]:malonyl-CoA (EC 1.3.1.9), encoded by peg.893.
- (R)-3-Hydroxybutanoyl-[acyl-carrier protein] <-> H2O + But-2-enoyl-[acyl-carrier protein] in the cytosol. (3R)-3-Hydroxybutanoyl-[acyl-carrier-protein] hydro-lyase (EC 4.2.1.58), encoded by peg.1968.
- NADH + H+ + But-2-enoyl-[acyl-carrier protein] -> NAD + Butyryl-ACP in the cytosol. Butyryl-[acyl-carrier protein]:malonyl-CoA (EC 1.3.1.9), encoded by peg.893.
- D-3-Hydroxydodecanoyl-[acp] <-> H2O + (2E)-Dodecenoyl-[acp] in the cytosol. (3R)-3-Hydroxybutanoyl-[acyl-carrier-protein] hydro-lyase (EC 2.3.1.85), encoded by peg.1968.
- NADH + H+ + (2E)-Dodecenoyl-[acp] -> NAD + Dodecanoyl-ACP in the cytosol. Dodecanoyl-[acyl-carrier protein]:malonyl-CoA (EC 1.3.1.9), encoded by peg.893.
- Acetyl-CoA + Carboxybiotin-carboxyl-carrier protein <-> Malonyl-CoA + Holo-[carboxylase] in the cytosol. Acetyl-CoA:carbon-dioxide ligase (ADP-forming) (EC 6.4.1.2), encoded by peg.1572 and peg.1573.
- ATP + H2CO3 + Holo-[carboxylase] <-> ADP + Phosphate + H+ + Carboxybiotin-carboxyl-carrier protein in the cytosol. biotin-carboxyl-carrier-protein:carbon-dioxide ligase (ADP-forming) (EC 6.3.4.14), encoded by peg.1332 and peg.1402 and peg.1403.

Genes: peg.893, peg.1968, peg.1109, peg.866, peg.867, peg.1572, peg.1573, peg.1941, peg.1332, peg.1402, peg.1403, peg.1108

Subsystem: Fatty Acid Biosynthesis FASII